One subsystem of lane122s000600_bin.1.s (franciscozorrilla/soil_auxo), a genome-scale metabolic model of an organism or community that the file does not name: 7 reactions and 4 genes.
The model file names no subsystems; reactions are grouped by the subsystem or pathway that their identifiers have in BiGG, VMH, KEGG or MetaCyc, so a group may be only a fragment of its pathway.

1. Acetyl CoA C acyltransferase  decanoyl CoA, EC 2.3.1.16
   Acetyl-CoA + Decanoyl CoA <-> 3-Oxododecanoyl-CoA + CoA  (cytosol)
   Rhea 31183, 31184; KEGG R04742; MetaNetX MNXR95200

2. Acetyl CoA C acyltransferase  dodecanoyl CoA
   Acetyl-CoA + Dodecanoyl CoA n C120CoA <-> 3-Oxotetradecanoyl-CoA + CoA  (cytosol)
   MetaNetX MNXR95202

3. Acyl CoA dehydrogenase  decanoyl CoA, EC 1.3.99.3
   Decanoyl CoA + NAD+ <-> Trans-Dec-2-enoyl-CoA + H+ + NADH  (cytosol)
   Genes: NODE_1_length_662519_cov_5_597737_610
   MetaNetX MNXR95312

4. Acyl CoA dehydrogenase  dodecanoyl CoA
   Dodecanoyl CoA n C120CoA + NAD+ <-> H+ + NADH + Trans Dodec 2 enoyl CoA  (cytosol)
   Genes: NODE_1_length_662519_cov_5_597737_610
   MetaNetX MNXR95314

5. 3 hydroxyacyl CoA dehydratase  3 hydroxydodecanoyl CoA, EC 4.2.1.17, 4.2.1.74
   (S)-3-Hydroxydodecanoyl-CoA <-> H2O + Trans Dodec 2 enoyl CoA  (cytosol)
   Genes: NODE_11_length_116273_cov_5_672648_44
   Rhea 31075, 31076; KEGG R04170; MetaNetX MNXR97890

6. Acyl-CoA dehydrogenase (hexadecanoyl-CoA)
   NAD+ + Palmitoyl-CoA (n-C16:0CoA) <-> H+ + Trans-Hexadec-2-enoyl-CoA + NADH  (cytosol)
   Genes: NODE_1_length_662519_cov_5_597737_610 or NODE_3_length_419379_cov_5_791608_128
   Rhea 46072, 46073; MetaNetX MNXR95316

7. B-ketoacyl synthetase (n-C14:0), EC 2.3.1.41
   Acetyl-CoA + 17 H+ + 6 Malonyl CoA + 12 NADPH -> 6 CO2 + 7 CoA + 5 H2O + 12 NADP+ + Tetradecanoate (n-C14:0)  (cytosol)
   Genes: NODE_6_length_290762_cov_5_983243_113
   MetaNetX MNXR100917

Subsystem: Lipids